Terpenoid backbone biosynthesis in Thermotoga maritima (strain ATCC 43589 / MSB8 / DSM 3109 / JCM 10099)
Subsystem of Path2Models BMID000000142591, a genome-scale metabolic model of Thermotoga maritima (strain ATCC 43589 / MSB8 / DSM 3109 / JCM 10099). It holds 11 reactions and 9 genes.
The model assigns no subsystems; reactions are grouped by the KEGG pathway of their KEGG reaction, so a group may be only a fragment of its pathway. Arrows are two-way because the pipeline did not curate directions.

1. Isopentenyl-diphosphate delta3-delta2-isomerase, EC 5.3.3.2
   Dimethylallyl diphosphate <=> Isopentenyl diphosphate  (intracellular)

2. Geranyl-diphosphate:isopentenyl-diphosphate geranyltrans-transferase, EC 2.5.1.1, 2.5.1.10, 2.5.1.29
   Geranyl diphosphate + Isopentenyl diphosphate <=> diphosphate(3-) + Farnesyl diphosphate  (intracellular)
   Genes: MetaCyc_GC6P_162_MONOMER

3. (2E,6E)-farnesyl-diphosphate:isopentenyl-diphosphate cistransferase (adding 8 isopentenyl units), EC 2.5.1.31
   Farnesyl diphosphate + 8 Isopentenyl diphosphate <=> 8 diphosphate(3-) + Undecaprenyl diphosphate  (intracellular)
   Genes: MetaCyc_GC6P_1435_MONOMER

4. CTP: 2-C-Methyl-D-erythritol 4-phosphate cytidylyltransferase, EC 2.7.7.60
   H(+) + diphosphate(3-) + 4-CDP-2-C-methyl-D-erythritol(2-) <=> H(+) + 2-C-methyl-D-erythritol 4-phosphate(2-) + CTP(3-)  (intracellular)
   Genes: MetaCyc_GC6P_1430_MONOMER

5. 1-Deoxy-D-xylulose-5-phosphate isomeroreductase, EC 1.1.1.267
   H(+) + NADPH + 1-deoxy-D-xylulose 5-phosphate(2-) <=> 2-C-methyl-D-erythritol 4-phosphate(2-) + NADP(+)  (intracellular)
   Genes: MetaCyc_GC6P_919_MONOMER

6. isopentenyl-diphosphate:NAD(P)+ oxidoreductase, EC 1.17.1.2
   H2O + NADP(+) + Isopentenyl diphosphate <=> H(+) + NADPH + 1-hydroxy-2-methyl-2-(E)-butenyl 4-diphosphate  (intracellular)
   Genes: MetaCyc_GC6P_1482_MONOMER

7. (E)-4-hydroxy-3-methylbut-2-en-1-yl-diphosphate:oxidized ferredoxin oxidoreductase (hydrating), EC 1.17.7.1
   H(+) + 2-C-methyl-D-erythritol 2,4-cyclic diphosphate(2-) + 2 reduced ferredoxin <=> 2 oxidized ferredoxin + H2O + 1-hydroxy-2-methyl-2-(E)-butenyl 4-diphosphate  (intracellular)
   Genes: MetaCyc_GC6P_921_MONOMER

8. dimethyallyl diphosphate:NADP+ oxidoreductase, EC 1.17.1.2
   Dimethylallyl diphosphate + H2O + NADP(+) <=> H(+) + NADPH + 1-hydroxy-2-methyl-2-(E)-butenyl 4-diphosphate  (intracellular)
   Genes: MetaCyc_GC6P_1482_MONOMER

9. 1-Deoxy-D-xylulose-5-phosphate pyruvate-lyase (carboxylating), EC 2.2.1.7
   H(+) + pyruvate + D-glyceraldehyde 3-phosphate <=> CO(2) + 1-deoxy-D-xylulose 5-phosphate(2-)  (intracellular)
   Genes: MetaCyc_GC6P_1819_MONOMER

10. ATP:4-(Cytidine 5'-diphospho)-2-C-methyl-D-erythritol 2-phosphotransferase, EC 2.7.1.148
   H(+) + 4-CDP-2-C-methyl-D-erythritol 2-phosphate + ADP <=> 4-CDP-2-C-methyl-D-erythritol(2-) + ATP  (intracellular)
   Genes: MetaCyc_GC6P_1418_MONOMER

11. 2-Phospho-4-(cytidine 5'-diphospho)-2-C-methyl-D-erythritol CMP-lyase (cyclizing), EC 4.6.1.12
   4-CDP-2-C-methyl-D-erythritol 2-phosphate <=> 2-C-methyl-D-erythritol 2,4-cyclic diphosphate(2-) + CMP  (intracellular)
   Genes: MetaCyc_GC6P_672_MONOMER